# Cardiolipin Biosynthesis CL(16:1(9Z)/18:0/18:1(11Z)/20:5(5Z,8Z,11Z,14Z,17Z)) (SMP0084041, PW085059)

Organism: Caenorhabditis elegans
Category: Metabolic

## Summary
Cardiolipin (CL) is an important component of the inner mitochondrial membrane where it constitutes about 20% of the total lipid composition. It is essential for the optimal function of numerous enzymes that are involved in mitochondrial energy metabolism (Wikipedia). Cardiolipin biosynthesis occurs mainly in the mitochondria, but there also exists an alternative synthesis route for CDP-diacylglycerol that takes place in the endoplasmic reticulum. This second route may supplement this pathway. All membrane-localized enzymes are coloured dark green in the image. First, dihydroxyacetone phosphate (or glycerone phosphate) from glycolysis is used by the cytosolic enzyme glycerol-3-phosphate dehydrogenase [NAD(+)] to synthesize sn-glycerol 3-phosphate. Second, the mitochondrial outer membrane enzyme glycerol-3-phosphate acyltransferase esterifies an acyl-group to the sn-1 position of sn-glycerol 3-phosphate to form 1-acyl-sn-glycerol 3-phosphate (lysophosphatidic acid or LPA). Third, the enzyme 1-acyl-sn-glycerol-3-phosphate acyltransferase converts LPA into phosphatidic acid (PA or 1,2-diacyl-sn-glycerol 3-phosphate) by esterifying an acyl-group to the sn-2 position of the glycerol backbone. PA is then transferred to the inner mitochondrial membrane to continue cardiolipin synthesis. Fourth, magnesium-dependent phosphatidate cytidylyltransferase catalyzes the conversion of PA into CDP-diacylglycerol. Fifth, CDP-diacylglycerol--glycerol-3-phosphate 3-phosphatidyltransferase synthesizes phosphatidylglycerophosphate (PGP). Sixth, phosphatidylglycerophosphatase and protein-tyrosine phosphatase dephosphorylates PGP to form phosphatidylglycerol (PG). Last, cardiolipin synthase catalyzes the synthesis of cardiolipin by transferring a phosphatidyl group from a second CDP-diacylglycerol to PG.

## Reactions and transport
1. NADH + Dihydroxyacetone phosphate + Hydrogen Ion => NAD + Glycerol 3-phosphate; catalysed by Glycerol-3-phosphate dehydrogenase [NAD(+)], cytoplasmic (gpdh-2)
2. Palmitoleyl-CoA + Glycerol 3-phosphate => Coenzyme A + LPA(16:1(9Z)/0:0); catalysed by Probable glycerol-3-phosphate acyltransferase, mitochondrial (acl-6)
3. Stearoyl-CoA + LPA(16:1(9Z)/0:0) => Coenzyme A + PA(16:1(9Z)/18:0); catalysed by Putative 1-acyl-sn-glycerol-3-phosphate acyltransferase acl-1 (acl-1)
4. Transport: PA(16:1(9Z)/18:0) [Mitochondrial Outer Membrane] => PA(16:1(9Z)/18:0) [Mitochondrial Inner Membrane]
5. PA(16:1(9Z)/18:0) + Cytidine triphosphate => Pyrophosphate + CDP-DG(16:1(9Z)/18:0); catalysed by Phosphatidate cytidylyltransferase (cdgs-1); EC 2.7.7.41
6. CDP-DG(16:1(9Z)/18:0) + Glycerol 3-phosphate => PGP(16:1(9Z)/18:0) + Cytidine monophosphate; catalysed by CDP-diacylglycerol--glycerol-3-phosphate 3-phosphatidyltransferase (pgs-1); EC 2.7.8.5
7. PGP(16:1(9Z)/18:0) + Water => PG(16:1(9Z)/18:0) + Phosphate; catalysed by Uncharacterized protein (F13D11.3)
8. CDP-DG(18:1(11Z)/20:5(5Z,8Z,11Z,14Z,17Z)) + PG(16:1(9Z)/18:0) => Cytidine monophosphate + CL(16:1(9Z)/18:0/18:1(11Z)/20:5(5Z,8Z,11Z,14Z,17Z)); catalysed by Probable cardiolipin synthase (CMP-forming) (crls-1)

## Linked pathways
Glycolysis via Dihydroxyacetone phosphate

## Proteins
Probable glycerol-3-phosphate dehydrogenase 2 (gpdh-2, P34517); Probable cardiolipin synthase (CMP-forming) (crls-1, O01916); Uncharacterized protein (F13D11.3, Q19388); CDP-diacylglycerol--glycerol-3-phosphate 3-phosphatidyltransferase (pgs-1, Q9BL79); Phosphatidate cytidylyltransferase (cdgs-1, P53439); Putative 1-acyl-sn-glycerol-3-phosphate acyltransferase acl-1 (acl-1, Q93841); Probable glycerol-3-phosphate acyltransferase, mitochondrial (acl-6, Q22949)

## Metabolites
CDP-DG(16:1(9Z)/18:0); CDP-DG(18:1(11Z)/20:5(5Z,8Z,11Z,14Z,17Z)); CL(16:1(9Z)/18:0/18:1(11Z)/20:5(5Z,8Z,11Z,14Z,17Z)); Coenzyme A; Cytidine monophosphate; Cytidine triphosphate; Dihydroxyacetone phosphate; Glycerol 3-phosphate; Hydrogen Ion; LPA(16:1(9Z)/0:0); NAD; NADH; PA(16:1(9Z)/18:0); PG(16:1(9Z)/18:0); PGP(16:1(9Z)/18:0); Palmitoleyl-CoA; Phosphate; Pyrophosphate; Stearoyl-CoA; Water